Biosynthesis of amino acids - Clostridium sp. BNL1100
KEGG pathway clb01230
Organism: Clostridium sp. BNL1100 (Prokaryotes > Bacteria > Clostridia > Clostridium)
Derived from the reference map by orthology, which does not show that the pathway is active here.
Class: Pathway map

[Valine/isoleucine biosynthesis, pyruvate => valine / 2-oxobutanoate => isoleucine (module M00019, complete in this genome)]
Step 1: Pyruvate => (S)-2-Acetolactate. (S)-2-Acetolactate + CO2 <=> 2 Pyruvate (R00226, EC 2.2.1.6). Catalysed by acetolactate synthase I/II/III large subunit: Clo1100_0329, Clo1100_4051; acetolactate synthase I/III small subunit: Clo1100_4050.
Step 2: (S)-2-Acetolactate <=> 3-Hydroxy-3-methyl-2-oxobutanoic acid (R05071, EC 1.1.1.86). Catalysed by ketol-acid reductoisomerase: Clo1100_4049.
Step 3: 3-Hydroxy-3-methyl-2-oxobutanoic acid => (R)-2,3-Dihydroxy-3-methylbutanoate. (R)-2,3-Dihydroxy-3-methylbutanoate + NADP+ <=> 3-Hydroxy-3-methyl-2-oxobutanoic acid + NADPH + H+ (R04440, EC 1.1.1.86). Catalysed by ketol-acid reductoisomerase: Clo1100_4049.
* Alternative to steps 2-3: (S)-2-Acetolactate => (R)-2,3-Dihydroxy-3-methylbutanoate. (R)-2,3-Dihydroxy-3-methylbutanoate + NADP+ <=> (S)-2-Acetolactate + NADPH + H+ (R04439, EC 1.1.1.86). Catalysed by ketol-acid reductoisomerase: Clo1100_4049.
Step 4: (R)-2,3-Dihydroxy-3-methylbutanoate => 3-Methyl-2-oxobutanoic acid. (R)-2,3-Dihydroxy-3-methylbutanoate <=> 3-Methyl-2-oxobutanoic acid + H2O (R04441, EC 4.2.1.9). Catalysed by dihydroxy-acid dehydratase: Clo1100_0328.
Step 5: 3-Methyl-2-oxobutanoic acid <=> L-Valine. L-Valine + 2-Oxoglutarate <=> 3-Methyl-2-oxobutanoic acid + L-Glutamate (R01214, EC 2.6.1.42). Catalysed by branched-chain amino acid aminotransferase: Clo1100_2132, Clo1100_2218.
Step 6: New starting compound: 2-Oxobutanoate => (S)-2-Aceto-2-hydroxybutanoate. Pyruvate + 2-Oxobutanoate <=> (S)-2-Aceto-2-hydroxybutanoate + CO2 (R08648, EC 2.2.1.6). Catalysed by acetolactate synthase I/II/III large subunit: Clo1100_0329, Clo1100_4051; acetolactate synthase I/III small subunit: Clo1100_4050.
Step 7: (S)-2-Aceto-2-hydroxybutanoate <=> (R)-3-Hydroxy-3-methyl-2-oxopentanoate (R05069, EC 1.1.1.86). Catalysed by ketol-acid reductoisomerase: Clo1100_4049.
Step 8: (R)-3-Hydroxy-3-methyl-2-oxopentanoate => (R)-2,3-Dihydroxy-3-methylpentanoate. (R)-2,3-Dihydroxy-3-methylpentanoate + NADP+ <=> (R)-3-Hydroxy-3-methyl-2-oxopentanoate + NADPH + H+ (R05068, EC 1.1.1.86). Catalysed by ketol-acid reductoisomerase: Clo1100_4049.
Step 9: (R)-2,3-Dihydroxy-3-methylpentanoate => (S)-3-Methyl-2-oxopentanoic acid. (R)-2,3-Dihydroxy-3-methylpentanoate <=> (S)-3-Methyl-2-oxopentanoic acid + H2O (R05070, EC 4.2.1.9). Catalysed by dihydroxy-acid dehydratase: Clo1100_0328.
Step 10: (S)-3-Methyl-2-oxopentanoic acid <=> L-Isoleucine. L-Isoleucine + 2-Oxoglutarate <=> (S)-3-Methyl-2-oxopentanoic acid + L-Glutamate (R02199, EC 2.6.1.42). Catalysed by branched-chain amino acid aminotransferase: Clo1100_2132, Clo1100_2218.

[Lysine biosynthesis, DAP aminotransferase pathway, aspartate => lysine (module M00527, complete in this genome)]
Step 1: L-Aspartate => 4-Phospho-L-aspartate. ATP + L-Aspartate <=> ADP + 4-Phospho-L-aspartate (R00480, EC 2.7.2.4). Catalysed by aspartate kinase: Clo1100_1560.
Step 2: 4-Phospho-L-aspartate => L-Aspartate 4-semialdehyde. L-Aspartate 4-semialdehyde + Orthophosphate + NADP+ <=> 4-Phospho-L-aspartate + NADPH + H+ (R02291, EC 1.2.1.11). Catalysed by aspartate-semialdehyde dehydrogenase: Clo1100_0616.
Step 3: L-Aspartate 4-semialdehyde => (2S,4S)-4-Hydroxy-2,3,4,5-tetrahydrodipicolinate. L-Aspartate 4-semialdehyde + Pyruvate <=> (2S,4S)-4-Hydroxy-2,3,4,5-tetrahydrodipicolinate + H2O (R10147, EC 4.3.3.7). Catalysed by 4-hydroxy-tetrahydrodipicolinate synthase: Clo1100_1558.
Step 4: (2S,4S)-4-Hydroxy-2,3,4,5-tetrahydrodipicolinate => 2,3,4,5-Tetrahydrodipicolinate. 2,3,4,5-Tetrahydrodipicolinate + NAD+ + H2O <=> (2S,4S)-4-Hydroxy-2,3,4,5-tetrahydrodipicolinate + NADH + H+ (R04198, EC 1.17.1.8). Catalysed by 4-hydroxy-tetrahydrodipicolinate reductase: Clo1100_1545, Clo1100_1557. Alternatively: 2,3,4,5-Tetrahydrodipicolinate + NADP+ + H2O <=> (2S,4S)-4-Hydroxy-2,3,4,5-tetrahydrodipicolinate + NADPH + H+ (R04199, EC 1.17.1.8). Catalysed by 4-hydroxy-tetrahydrodipicolinate reductase: Clo1100_1545, Clo1100_1557.
Step 5: 2,3,4,5-Tetrahydrodipicolinate => LL-2,6-Diaminoheptanedioate. LL-2,6-Diaminoheptanedioate + 2-Oxoglutarate <=> 2,3,4,5-Tetrahydrodipicolinate + L-Glutamate + H2O (R07613, EC 2.6.1.83). Catalysed by LL-diaminopimelate aminotransferase: Clo1100_0829.
Step 6: LL-2,6-Diaminoheptanedioate <=> meso-2,6-Diaminoheptanedioate (R02735, EC 5.1.1.7). Catalysed by diaminopimelate epimerase: Clo1100_0828.
Step 7: meso-2,6-Diaminoheptanedioate => L-Lysine. meso-2,6-Diaminoheptanedioate <=> L-Lysine + CO2 (R00451, EC 4.1.1.20). Catalysed by diaminopimelate decarboxylase: Clo1100_0670, Clo1100_0697.

[Histidine biosynthesis, PRPP => histidine (module M00026, complete in this genome)]
Step 1: 5-Phospho-alpha-D-ribose 1-diphosphate => 1-(5-Phospho-D-ribosyl)-ATP. 1-(5-Phospho-D-ribosyl)-ATP + Diphosphate <=> ATP + 5-Phospho-alpha-D-ribose 1-diphosphate (R01071, EC 2.4.2.17). Catalysed by ATP phosphoribosyltransferase: Clo1100_0409; ATP phosphoribosyltransferase regulatory subunit: Clo1100_0408.
Step 2: 1-(5-Phospho-D-ribosyl)-ATP => Phosphoribosyl-AMP. 1-(5-Phospho-D-ribosyl)-ATP + H2O <=> Phosphoribosyl-AMP + Diphosphate (R04035, EC 3.6.1.31). Catalysed by phosphoribosyl-AMP cyclohydrolase / phosphoribosyl-ATP pyrophosphohydrolase: Clo1100_0417.
Step 3: Phosphoribosyl-AMP => 5-(5-Phospho-D-ribosylaminoformimino)-1-(5-phosphoribosyl)-imidazole-4-carboxamide. Phosphoribosyl-AMP + H2O <=> 5-(5-Phospho-D-ribosylaminoformimino)-1-(5-phosphoribosyl)-imidazole-4-carboxamide (R04037, EC 3.5.4.19). Catalysed by phosphoribosyl-AMP cyclohydrolase / phosphoribosyl-ATP pyrophosphohydrolase: Clo1100_0417.
Step 4: 5-(5-Phospho-D-ribosylaminoformimino)-1-(5-phosphoribosyl)-imidazole-4-carboxamide <=> N-(5'-Phospho-D-1'-ribulosylformimino)-5-amino-1-(5''-phospho-D-ribosyl)-4-imidazolecarboxamide (R04640, EC 5.3.1.16). Catalysed by phosphoribosylformimino-5-aminoimidazole carboxamide ribotide isomerase: Clo1100_0415.
Step 5: N-(5'-Phospho-D-1'-ribulosylformimino)-5-amino-1-(5''-phospho-D-ribosyl)-4-imidazolecarboxamide => D-erythro-1-(Imidazol-4-yl)glycerol 3-phosphate. N-(5'-Phospho-D-1'-ribulosylformimino)-5-amino-1-(5''-phospho-D-ribosyl)-4-imidazolecarboxamide + L-Glutamine <=> D-erythro-1-(Imidazol-4-yl)glycerol 3-phosphate + 1-(5'-Phosphoribosyl)-5-amino-4-imidazolecarboxamide + L-Glutamate (R04558, EC 4.3.2.10). Catalysed by imidazole glycerol-phosphate synthase subunit HisF: Clo1100_0416; imidazole glycerol-phosphate synthase subunit HisH: Clo1100_0414.
Step 6: D-erythro-1-(Imidazol-4-yl)glycerol 3-phosphate => 3-(Imidazol-4-yl)-2-oxopropyl phosphate. D-erythro-1-(Imidazol-4-yl)glycerol 3-phosphate <=> 3-(Imidazol-4-yl)-2-oxopropyl phosphate + H2O (R03457, EC 4.2.1.19). Catalysed by imidazoleglycerol-phosphate dehydratase: Clo1100_0412.
Step 7: 3-(Imidazol-4-yl)-2-oxopropyl phosphate => L-Histidinol phosphate. L-Histidinol phosphate + 2-Oxoglutarate <=> 3-(Imidazol-4-yl)-2-oxopropyl phosphate + L-Glutamate (R03243, EC 2.6.1.9). Catalysed by histidinol-phosphate aminotransferase: Clo1100_0411.
Step 8: L-Histidinol phosphate => L-Histidinol. L-Histidinol phosphate + H2O <=> L-Histidinol + Orthophosphate (R03013, EC 3.1.3.15). Catalysed by histidinol-phosphatase (PHP family): Clo1100_2268.
Step 9: L-Histidinol => L-Histidinal. L-Histidinol + NAD+ <=> L-Histidinal + NADH + H+ (R03012, EC 1.1.1.23). Catalysed by histidinol dehydrogenase: Clo1100_0410.
Step 10: L-Histidinal => L-Histidine. L-Histidinal + H2O + NAD+ <=> L-Histidine + NADH + H+ (R01163, EC 1.1.1.23). Catalysed by histidinol dehydrogenase: Clo1100_0410.

[Tryptophan biosynthesis, chorismate => tryptophan (module M00023, complete in this genome)]
Step 1: Chorismate => Anthranilate. Chorismate + Ammonia <=> Anthranilate + Pyruvate + H2O (R00985, EC 4.1.3.27). Catalysed by anthranilate synthase component I: Clo1100_3867; anthranilate synthase component II: Clo1100_3868. Alternatively: Chorismate + L-Glutamine <=> Anthranilate + Pyruvate + L-Glutamate (R00986, EC 4.1.3.27). Catalysed by anthranilate synthase component I: Clo1100_3867; anthranilate synthase component II: Clo1100_3868.
Step 2: Anthranilate => N-(5-Phospho-D-ribosyl)anthranilate. N-(5-Phospho-D-ribosyl)anthranilate + Diphosphate <=> Anthranilate + 5-Phospho-alpha-D-ribose 1-diphosphate (R01073, EC 2.4.2.18). Catalysed by anthranilate phosphoribosyltransferase: Clo1100_3869.
Step 3: N-(5-Phospho-D-ribosyl)anthranilate <=> 1-(2-Carboxyphenylamino)-1-deoxy-D-ribulose 5-phosphate (R03509, EC 5.3.1.24). Catalysed by phosphoribosylanthranilate isomerase: Clo1100_3871.
Step 4: 1-(2-Carboxyphenylamino)-1-deoxy-D-ribulose 5-phosphate => Indoleglycerol phosphate. 1-(2-Carboxyphenylamino)-1-deoxy-D-ribulose 5-phosphate <=> Indoleglycerol phosphate + CO2 + H2O (R03508, EC 4.1.1.48). Catalysed by indole-3-glycerol phosphate synthase: Clo1100_3870.
Step 5: Indoleglycerol phosphate => L-Tryptophan. L-Serine + Indoleglycerol phosphate <=> L-Tryptophan + D-Glyceraldehyde 3-phosphate + H2O (R02722, EC 4.2.1.20). Catalysed by tryptophan synthase alpha chain: Clo1100_3009, Clo1100_3873; tryptophan synthase beta chain: Clo1100_3872; tryptophan synthase beta chain: Clo1100_0769.

[Glycolysis, core module involving three-carbon compounds (module M00002, complete in this genome)]
Step 1: Glycerone phosphate <=> D-Glyceraldehyde 3-phosphate. D-Glyceraldehyde 3-phosphate <=> Glycerone phosphate (R01015, EC 5.3.1.1). Catalysed by triosephosphate isomerase (TIM): Clo1100_2704.
Step 2: D-Glyceraldehyde 3-phosphate <=> 3-Phospho-D-glyceroyl phosphate. D-Glyceraldehyde 3-phosphate + Orthophosphate + NAD+ <=> 3-Phospho-D-glyceroyl phosphate + NADH + H+ (R01061, EC 1.2.1.12). Catalysed by glyceraldehyde 3-phosphate dehydrogenase (phosphorylating): Clo1100_2719.
Step 3: 3-Phospho-D-glyceroyl phosphate <=> 3-Phospho-D-glycerate. ATP + 3-Phospho-D-glycerate <=> ADP + 3-Phospho-D-glyceroyl phosphate (R01512, EC 2.7.2.3). Catalysed by phosphoglycerate kinase: Clo1100_0237, Clo1100_2704.
Step 4: 3-Phospho-D-glycerate <=> 2-Phospho-D-glycerate. 2-Phospho-D-glycerate <=> 3-Phospho-D-glycerate (R01518, EC 5.4.2.12). Catalysed by 2,3-bisphosphoglycerate-independent phosphoglycerate mutase: Clo1100_0180, Clo1100_2703; 2,3-bisphosphoglycerate-independent phosphoglycerate mutase: Clo1100_2545.
Step 5: 2-Phospho-D-glycerate <=> Phosphoenolpyruvate. 2-Phospho-D-glycerate <=> Phosphoenolpyruvate + H2O (R00658, EC 4.2.1.11). Catalysed by enolase 1/2/3: Clo1100_2698.
Step 6: Phosphoenolpyruvate => Pyruvate. ATP + Pyruvate <=> ADP + Phosphoenolpyruvate (R00200, EC 2.7.1.40). Catalysed by pyruvate kinase: Clo1100_0638.

[Ornithine biosynthesis, glutamate => ornithine (module M00028, complete in this genome)]
Step 1: L-Glutamate => N-Acetyl-L-glutamate. Acetyl-CoA + L-Glutamate <=> CoA + N-Acetyl-L-glutamate (R00259, EC 2.3.1.1). Catalysed by glutamate N-acetyltransferase / amino-acid N-acetyltransferase: Clo1100_2499.
Step 2: N-Acetyl-L-glutamate => N-Acetyl-L-glutamate 5-phosphate. ATP + N-Acetyl-L-glutamate <=> ADP + N-Acetyl-L-glutamate 5-phosphate (R02649, EC 2.7.2.8). Catalysed by acetylglutamate kinase: Clo1100_3680.
Step 3: N-Acetyl-L-glutamate 5-phosphate => N-Acetyl-L-glutamate 5-semialdehyde. N-Acetyl-L-glutamate 5-semialdehyde + Orthophosphate + NADP+ <=> N-Acetyl-L-glutamate 5-phosphate + NADPH + H+ (R03443, EC 1.2.1.38). Catalysed by N-acetyl-gamma-glutamyl-phosphate reductase: Clo1100_3679.
Step 4: N-Acetyl-L-glutamate 5-semialdehyde => N-Acetylornithine. N-Acetylornithine + 2-Oxoglutarate <=> N-Acetyl-L-glutamate 5-semialdehyde + L-Glutamate (R02283, EC 2.6.1.11). Catalysed by acetylornithine/N-succinyldiaminopimelate aminotransferase: Clo1100_3681.
Step 5: N-Acetylornithine => L-Ornithine. N-Acetylornithine + L-Glutamate <=> L-Ornithine + N-Acetyl-L-glutamate (R02282, EC 2.3.1.35). Catalysed by glutamate N-acetyltransferase / amino-acid N-acetyltransferase: Clo1100_2499.

[Pentose phosphate pathway, non-oxidative phase, fructose-6P => ribose-5P (module M00007, complete in this genome)]
Step 1: D-Fructose 6-phosphate + D-Glyceraldehyde 3-phosphate <=> D-Erythrose 4-phosphate + D-Xylulose 5-phosphate (R01067, EC 2.2.1.1). Catalysed by transketolase: Clo1100_4015.
Step 2: D-Erythrose 4-phosphate + D-Fructose 6-phosphate <=> Sedoheptulose 7-phosphate + D-Glyceraldehyde 3-phosphate. Sedoheptulose 7-phosphate + D-Glyceraldehyde 3-phosphate <=> D-Erythrose 4-phosphate + D-Fructose 6-phosphate (R08575, EC 2.2.1.2). Catalysed by transaldolase: Clo1100_2823.
Step 3: Sedoheptulose 7-phosphate + D-Glyceraldehyde 3-phosphate <=> D-Ribose 5-phosphate + D-Xylulose 5-phosphate (R01641, EC 2.2.1.1). Catalysed by transketolase: Clo1100_4015.
Step 4: D-Xylulose 5-phosphate <=> D-Ribulose 5-phosphate. D-Ribulose 5-phosphate <=> D-Xylulose 5-phosphate (R01529, EC 5.1.3.1). Catalysed by ribulose-phosphate 3-epimerase: Clo1100_1878.
Step 5: D-Ribulose 5-phosphate <=> D-Ribose 5-phosphate. Reaction R01056. No gene is listed for this step.

[Citrate cycle, first carbon oxidation, oxaloacetate => 2-oxoglutarate (module M00010, complete in this genome)]
Step 1: Oxaloacetate + Acetyl-CoA => Citrate. Citrate + CoA <=> Acetyl-CoA + H2O + Oxaloacetate (R00351, EC 2.3.3.1, 2.3.3.3, 2.3.3.5). Catalysed by citrate synthase: Clo1100_0636; citrate (Re)-synthase: Clo1100_2583.
Step 2: Citrate => Isocitrate. Citrate <=> cis-Aconitate + H2O (R01325, EC 4.2.1.3). Catalysed by aconitate hydratase: Clo1100_2582. Then: Isocitrate <=> cis-Aconitate + H2O (R01900, EC 4.2.1.3). Catalysed by aconitate hydratase: Clo1100_2582. Alternatively: Citrate <=> Isocitrate (R01324, EC 4.2.1.3). Catalysed by aconitate hydratase: Clo1100_2582.
Step 3: Isocitrate => 2-Oxoglutarate. Isocitrate + NADP+ <=> Oxalosuccinate + NADPH + H+ (R01899, EC 1.1.1.42). Catalysed by isocitrate dehydrogenase: Clo1100_0631. Then: Oxalosuccinate <=> 2-Oxoglutarate + CO2 (R00268, EC 1.1.1.42). Catalysed by isocitrate dehydrogenase: Clo1100_0631. Alternatively: Isocitrate + NADP+ <=> 2-Oxoglutarate + CO2 + NADPH + H+ (R00267, EC 1.1.1.42). Catalysed by isocitrate dehydrogenase: Clo1100_0631.

[Proline biosynthesis, glutamate => proline (module M00015, complete in this genome)]
Step 1: L-Glutamate => L-Glutamyl 5-phosphate. ATP + L-Glutamate <=> ADP + L-Glutamyl 5-phosphate (R00239, EC 2.7.2.11). Catalysed by glutamate 5-kinase: Clo1100_3623.
Step 2: L-Glutamyl 5-phosphate => L-Glutamate 5-semialdehyde. L-Glutamate 5-semialdehyde + Orthophosphate + NADP+ <=> L-Glutamyl 5-phosphate + NADPH + H+ (R03313, EC 1.2.1.41). Catalysed by glutamate-5-semialdehyde dehydrogenase: Clo1100_0613.
Step 3: L-Glutamate 5-semialdehyde => (S)-1-Pyrroline-5-carboxylate. L-Glutamate 5-semialdehyde <=> (S)-1-Pyrroline-5-carboxylate + H2O (R03314). Non-enzymatic.
Step 4: (S)-1-Pyrroline-5-carboxylate => L-Proline. L-Proline + NADP+ <=> (S)-1-Pyrroline-5-carboxylate + NADPH + H+ (R01251, EC 1.5.1.2). Catalysed by pyrroline-5-carboxylate reductase: Clo1100_2076.

[Arginine biosynthesis, ornithine => arginine (module M00844, complete in this genome)]
Step 1: Carbamoyl phosphate + L-Ornithine => L-Citrulline. Carbamoyl phosphate + L-Ornithine <=> Orthophosphate + L-Citrulline (R01398, EC 2.1.3.3). Catalysed by ornithine carbamoyltransferase: Clo1100_3684.
Step 2: L-Citrulline + L-Aspartate => N-(L-Arginino)succinate. ATP + L-Citrulline + L-Aspartate <=> AMP + Diphosphate + N-(L-Arginino)succinate (R01954, EC 6.3.4.5). Catalysed by argininosuccinate synthase: Clo1100_1028.
Step 3: N-(L-Arginino)succinate => L-Arginine + Fumarate. N-(L-Arginino)succinate <=> Fumarate + L-Arginine (R01086, EC 4.3.2.1). Catalysed by argininosuccinate lyase: Clo1100_1027.

[Cysteine biosynthesis, serine => cysteine (module M00021, complete in this genome)]
Step 1: L-Serine => O-Acetyl-L-serine. L-Serine + Acetyl-CoA <=> O-Acetyl-L-serine + CoA (R00586, EC 2.3.1.30). Catalysed by serine O-acetyltransferase: Clo1100_3906.
Step 2: O-Acetyl-L-serine + Hydrogen sulfide => L-Cysteine. O-Acetyl-L-serine + Hydrogen sulfide <=> L-Cysteine + Acetate (R00897, EC 2.5.1.47). Catalysed by cysteine synthase: Clo1100_0867, Clo1100_1800.

[Methionine biosynthesis, aspartate => homoserine => methionine (module M00017, partly present)]
Step 1: L-Aspartate => 4-Phospho-L-aspartate. Reaction R00480 (Clo1100_1560), as in step 1 of module M00527.
Step 2: 4-Phospho-L-aspartate => L-Aspartate 4-semialdehyde. Reaction R02291 (Clo1100_0616), as in step 2 of module M00527.
Step 3: L-Aspartate 4-semialdehyde => L-Homoserine. L-Homoserine + NAD+ <=> L-Aspartate 4-semialdehyde + NADH + H+ (R01773, EC 1.1.1.3). Catalysed by homoserine dehydrogenase: Clo1100_1227. Alternatively: L-Homoserine + NADP+ <=> L-Aspartate 4-semialdehyde + NADPH + H+ (R01775, EC 1.1.1.3). Catalysed by homoserine dehydrogenase: Clo1100_1227.
Step 4: L-Homoserine => O-Succinyl-L-homoserine. Succinyl-CoA + L-Homoserine <=> CoA + O-Succinyl-L-homoserine (R01777, EC 2.3.1.46). Catalysed by homoserine O-succinyltransferase/O-acetyltransferase: Clo1100_3912.
Step 5: O-Succinyl-L-homoserine => L-Cystathionine. Reaction R03260. No gene is listed for this step.
Step 6: From the product of step 3: L-Homoserine => O-Phospho-L-homoserine. Reaction R01771. No gene is listed for this step.
Step 7: O-Phospho-L-homoserine => L-Cystathionine. Reaction R13363. No gene is listed for this step.
Step 8: L-Cystathionine => L-Homocysteine. L-Cystathionine + H2O <=> L-Homocysteine + Ammonia + Pyruvate (R01286, EC 4.4.1.13). Catalysed by cysteine-S-conjugate beta-lyase: Clo1100_1799; cysteine-S-conjugate beta-lyase: Clo1100_3839.
Step 9: L-Homocysteine => L-Methionine. 5-Methyltetrahydrofolate + L-Homocysteine <=> Tetrahydrofolate + L-Methionine (R00946, EC 2.1.1.13). Catalysed by methionine synthase / methylenetetrahydrofolate reductase (NADH): Clo1100_0738.

[Shikimate pathway, phosphoenolpyruvate + erythrose-4P => chorismate (module M00022, partly present)]
Step 1: Phosphoenolpyruvate + D-Erythrose 4-phosphate => 2-Dehydro-3-deoxy-D-arabino-heptonate 7-phosphate. Phosphoenolpyruvate + D-Erythrose 4-phosphate + H2O <=> 2-Dehydro-3-deoxy-D-arabino-heptonate 7-phosphate + Orthophosphate (R01826, EC 2.5.1.54). Catalysed by 3-deoxy-7-phosphoheptulonate synthase: Clo1100_2468, Clo1100_3627.
Step 2: 2-Dehydro-3-deoxy-D-arabino-heptonate 7-phosphate => 3-Dehydroquinate. 2-Dehydro-3-deoxy-D-arabino-heptonate 7-phosphate <=> 3-Dehydroquinate + Orthophosphate (R03083, EC 4.2.3.4). Catalysed by 3-dehydroquinate synthase: Clo1100_2187, Clo1100_3308.
Step 3: 3-Dehydroquinate => 3-Dehydroshikimate. 3-Dehydroquinate <=> 3-Dehydroshikimate + H2O (R03084, EC 4.2.1.10). Catalysed by 3-dehydroquinate dehydratase II: Clo1100_0898, Clo1100_2265.
Step 4: 3-Dehydroshikimate => Shikimate. Reaction R02413. No gene is listed for this step.
Step 5: Shikimate => Shikimate 3-phosphate. ATP + Shikimate <=> ADP + Shikimate 3-phosphate (R02412, EC 2.7.1.71). Catalysed by shikimate kinase: Clo1100_0400, Clo1100_0813, Clo1100_1904.
Step 6: Shikimate 3-phosphate => 5-O-(1-Carboxyvinyl)-3-phosphoshikimate. Phosphoenolpyruvate + Shikimate 3-phosphate <=> Orthophosphate + 5-O-(1-Carboxyvinyl)-3-phosphoshikimate (R03460, EC 2.5.1.19). Catalysed by 3-phosphoshikimate 1-carboxyvinyltransferase: Clo1100_0811.
Step 7: 5-O-(1-Carboxyvinyl)-3-phosphoshikimate => Chorismate. 5-O-(1-Carboxyvinyl)-3-phosphoshikimate <=> Chorismate + Orthophosphate (R01714, EC 4.2.3.5). Catalysed by chorismate synthase: Clo1100_0812, Clo1100_1901.

[Phenylalanine biosynthesis, chorismate => phenylpyruvate => phenylalanine (module M00024, partly present)]
Step 1: Chorismate <=> Prephenate (R01715, EC 5.4.99.5). Catalysed by chorismate mutase: Clo1100_2051; chorismate mutase: Clo1100_1226.
Step 2: Prephenate => Phenylpyruvate. Prephenate <=> Phenylpyruvate + H2O + CO2 (R01373, EC 4.2.1.51). Catalysed by prephenate dehydratase: Clo1100_0073.
Step 3: Phenylpyruvate => L-Phenylalanine. L-Phenylalanine + 2-Oxoglutarate <=> Phenylpyruvate + L-Glutamate (R00694, EC 2.6.1.1, 2.6.1.9). Catalysed by histidinol-phosphate aminotransferase: Clo1100_0411; aspartate aminotransferase: Clo1100_2310.

[Tyrosine biosynthesis, chorismate => HPP => tyrosine (module M00025, partly present)]
Step 1: Chorismate => Prephenate. Reaction R01715 (Clo1100_2051, Clo1100_1226), as in step 1 of module M00024.
Step 2: Prephenate => 3-(4-Hydroxyphenyl)pyruvate. Prephenate + NAD+ <=> 3-(4-Hydroxyphenyl)pyruvate + CO2 + NADH + H+ (R01728, EC 1.3.1.12). Catalysed by prephenate dehydrogenase: Clo1100_3628.
Step 3: 3-(4-Hydroxyphenyl)pyruvate => L-Tyrosine. L-Tyrosine + 2-Oxoglutarate <=> 3-(4-Hydroxyphenyl)pyruvate + L-Glutamate (R00734, EC 2.6.1.1, 2.6.1.9). Catalysed by histidinol-phosphate aminotransferase: Clo1100_0411; aspartate aminotransferase: Clo1100_2310.

[Isoleucine biosynthesis, pyruvate => 2-oxobutanoate (module M00535, partly present)]
Step 1: Pyruvate => (R)-2-Methylmalate. Reaction R07399. No gene is listed for this step.
Step 2: (R)-2-Methylmalate => 2-Methylmaleate. (R)-2-Methylmalate <=> 2-Methylmaleate + H2O (R03896, EC 4.2.1.35). Catalysed by 3-isopropylmalate/(R)-2-methylmalate dehydratase large subunit: Clo1100_0122; 3-isopropylmalate/(R)-2-methylmalate dehydratase small subunit: Clo1100_0123.
Step 3: 2-Methylmaleate => D-erythro-3-Methylmalate. 2-Methylmaleate + H2O <=> D-erythro-3-Methylmalate (R03898, EC 4.2.1.35). Catalysed by 3-isopropylmalate/(R)-2-methylmalate dehydratase large subunit: Clo1100_0122; 3-isopropylmalate/(R)-2-methylmalate dehydratase small subunit: Clo1100_0123.
Step 4: D-erythro-3-Methylmalate => 2-Oxobutanoate. 2-Oxobutanoate + CO2 + NADH + H+ <=> D-erythro-3-Methylmalate + NAD+ (R00994, EC 1.1.1.85). Catalysed by 3-isopropylmalate dehydrogenase: Clo1100_0124.

[Serine biosynthesis, glycerate-3P => serine (module M00020, partly present)]
Step 1: 3-Phospho-D-glycerate <=> 3-Phosphonooxypyruvate. 3-Phospho-D-glycerate + NAD+ <=> 3-Phosphonooxypyruvate + NADH + H+ (R01513, EC 1.1.1.95). Catalysed by D-3-phosphoglycerate dehydrogenase / 2-oxoglutarate reductase: Clo1100_2865, Clo1100_3169.
Step 2: 3-Phosphonooxypyruvate <=> O-Phospho-L-serine. O-Phospho-L-serine + 2-Oxoglutarate <=> 3-Phosphonooxypyruvate + L-Glutamate (R04173, EC 2.6.1.52). Catalysed by phosphoserine aminotransferase: Clo1100_3170.
Step 3: O-Phospho-L-serine => L-Serine. Reaction R00582. No gene is listed for this step.

[Formaldehyde assimilation, ribulose monophosphate pathway (module M00345, partly present)]
Step 1: D-Ribulose 5-phosphate + Formaldehyde <=> D-arabino-Hex-3-ulose 6-phosphate. Reaction R05338. No gene is listed for this step.
Step 2: D-arabino-Hex-3-ulose 6-phosphate <=> D-Fructose 6-phosphate. Reaction R05339. No gene is listed for this step.
Step 3: D-Fructose 6-phosphate <=> D-Fructose 1,6-bisphosphate. ATP + D-Fructose 6-phosphate <=> ADP + D-Fructose 1,6-bisphosphate (R00756, EC 2.7.1.11). Catalysed by 6-phosphofructokinase 1: Clo1100_3148; ATP-dependent phosphofructokinase / diphosphate-dependent phosphofructokinase: Clo1100_2661.
Step 4: D-Fructose 1,6-bisphosphate <=> D-Glyceraldehyde 3-phosphate. D-Fructose 1,6-bisphosphate <=> Glycerone phosphate + D-Glyceraldehyde 3-phosphate (R01068, EC 4.1.2.13). Catalysed by fructose-bisphosphate aldolase, class II: Clo1100_2660.

[Further reactions]
* N-Succinyl-2-L-amino-6-oxoheptanedioate => N-Succinyl-LL-2,6-diaminoheptanedioate. N-Succinyl-LL-2,6-diaminoheptanedioate + 2-Oxoglutarate <=> N-Succinyl-2-L-amino-6-oxoheptanedioate + L-Glutamate (R04475, EC 2.6.1.17). Catalysed by acetylornithine/N-succinyldiaminopimelate aminotransferase: Clo1100_3681.
* L-2-Amino-6-oxoheptanedioate => meso-2,6-Diaminoheptanedioate. meso-2,6-Diaminoheptanedioate + NADP+ + H2O <=> L-2-Amino-6-oxoheptanedioate + Ammonia + NADPH + H+ (R02755, EC 1.4.1.16). Catalysed by diaminopimelate dehydrogenase: Clo1100_0671.
* L-Methionine => S-Adenosyl-L-methionine. Orthophosphate + Diphosphate + S-Adenosyl-L-methionine <=> ATP + L-Methionine + H2O (R00177, EC 2.5.1.6). Catalysed by S-adenosylmethionine synthetase: Clo1100_0083, Clo1100_3597.
* S-Adenosyl-L-homocysteine => S-Ribosyl-L-homocysteine. S-Adenosyl-L-homocysteine + H2O <=> S-Ribosyl-L-homocysteine + Adenine (R00194, EC 3.2.2.9). Catalysed by adenosylhomocysteine nucleosidase: Clo1100_1043.
* O-Phospho-L-homoserine => L-Threonine. O-Phospho-L-homoserine + H2O <=> L-Threonine + Orthophosphate (R01466, EC 4.2.3.1). Catalysed by threonine synthase: Clo1100_1225.
* L-Arogenate => L-Phenylalanine. L-Arogenate <=> L-Phenylalanine + H2O + CO2 (R00691, EC 4.2.1.51). Catalysed by prephenate dehydratase: Clo1100_0073.
* D-Ribose 5-phosphate => 5-Phospho-alpha-D-ribose 1-diphosphate. ATP + D-Ribose 5-phosphate <=> AMP + 5-Phospho-alpha-D-ribose 1-diphosphate (R01049, EC 2.7.6.1). Catalysed by ribose-phosphate pyrophosphokinase: Clo1100_3813.
* 3-Methyl-2-oxobutanoic acid => alpha-Isopropylmalate. alpha-Isopropylmalate + CoA <=> Acetyl-CoA + 3-Methyl-2-oxobutanoic acid + H2O (R01213, EC 2.3.3.13). Catalysed by 2-isopropylmalate synthase: Clo1100_4047, Clo1100_4048.
* alpha-Isopropylmalate => (2R,3S)-3-Isopropylmalate. (2R,3S)-3-Isopropylmalate <=> alpha-Isopropylmalate (R10170, EC 4.2.1.33). Catalysed by 3-isopropylmalate/(R)-2-methylmalate dehydratase large subunit: Clo1100_0122; 3-isopropylmalate/(R)-2-methylmalate dehydratase small subunit: Clo1100_0123.
* (2R,3S)-3-Isopropylmalate => 4-Methyl-2-oxopentanoate. (2R,3S)-3-Isopropylmalate + NAD+ <=> 4-Methyl-2-oxopentanoate + CO2 + NADH + H+ (R10052, EC 1.1.1.85). Catalysed by 3-isopropylmalate dehydrogenase: Clo1100_0124.
* L-Aspartate <=> Oxaloacetate. L-Aspartate + 2-Oxoglutarate <=> Oxaloacetate + L-Glutamate (R00355, EC 2.6.1.1). Catalysed by aspartate aminotransferase: Clo1100_2310.
* L-Aspartate => L-Asparagine. ATP + L-Aspartate + Ammonia <=> AMP + Diphosphate + L-Asparagine (R00483, EC 6.3.1.1). Catalysed by aspartate--ammonia ligase: Clo1100_0632.
* L-Aspartate => L-Asparagine. ATP + L-Aspartate + L-Glutamine + H2O <=> AMP + Diphosphate + L-Asparagine + L-Glutamate (R00578, EC 6.3.5.4). Catalysed by asparagine synthase (glutamine-hydrolysing): Clo1100_0592, Clo1100_0790.
* L-Glutamate => L-Glutamine. ATP + L-Glutamate + Ammonia <=> ADP + Orthophosphate + L-Glutamine (R00253, EC 6.3.1.2). Catalysed by glutamine synthetase: Clo1100_0792, Clo1100_0801, Clo1100_1596.
* L-Glutamine => L-Glutamate. 2 L-Glutamate + NADP+ <=> L-Glutamine + 2-Oxoglutarate + NADPH + H+ (R00114, EC 1.4.1.13). Catalysed by glutamate synthase (NADPH) small chain: Clo1100_0657.
* L-Threonine <=> Glycine. L-Threonine <=> Glycine + Acetaldehyde (R00751, EC 4.1.2.48). Catalysed by threonine aldolase: Clo1100_1705.
* Glycine <=> L-Serine. 5,10-Methylenetetrahydrofolate + Glycine + H2O <=> Tetrahydrofolate + L-Serine (R00945, EC 2.1.2.1). Catalysed by glycine hydroxymethyltransferase: Clo1100_1993.
* (S)-1-Pyrroline-5-carboxylate => L-Proline. L-Proline + NAD+ <=> (S)-1-Pyrroline-5-carboxylate + NADH + H+ (R01248, EC 1.5.1.2). Catalysed by pyrroline-5-carboxylate reductase: Clo1100_2076.
* O-Phospho-L-serine => L-Cysteine. O-Phospho-L-serine + Hydrogen sulfide <=> L-Cysteine + Orthophosphate (R07274, EC 2.5.1.47). Catalysed by cysteine synthase: Clo1100_0867, Clo1100_1800.
* L-Histidinol => L-Histidine. L-Histidinol + 2 NAD+ + H2O <=> L-Histidine + 2 NADH + 2 H+ (R01158, EC 1.1.1.23). Catalysed by histidinol dehydrogenase: Clo1100_0410.
* L-Leucine <=> 4-Methyl-2-oxopentanoate. L-Leucine + 2-Oxoglutarate <=> 4-Methyl-2-oxopentanoate + L-Glutamate (R01090, EC 2.6.1.42). Catalysed by branched-chain amino acid aminotransferase: Clo1100_2132, Clo1100_2218.

[Modules complete in this genome]
* Lysine biosynthesis, DAP dehydrogenase pathway, aspartate => lysine (M00526)
* Lysine biosynthesis, DAP aminotransferase pathway, aspartate => lysine (M00527)
* Valine/isoleucine biosynthesis, pyruvate => valine / 2-oxobutanoate => isoleucine (M00019)
* Cysteine biosynthesis, serine => cysteine (M00021)
* Tryptophan biosynthesis, chorismate => tryptophan (M00023)
* Histidine biosynthesis, PRPP => histidine (M00026)
* Ornithine biosynthesis, glutamate => ornithine (M00028)
* Citrate cycle, first carbon oxidation, oxaloacetate => 2-oxoglutarate (M00010)
* Glycolysis, core module involving three-carbon compounds (M00002)
* PRPP biosynthesis, ribose-5P => PRPP (M00005)
* Pentose phosphate pathway, non-oxidative phase, fructose-6P => ribose-5P (M00007)
* Proline biosynthesis, glutamate => proline (M00015)
* Leucine biosynthesis, 2-oxoisovalerate => 2-oxoisocaproate (M00432)
* Arginine biosynthesis, ornithine => arginine (M00844)
